NAD Metabolism in an organism or community that the file does not name
Subsystem of B_dorei (behzadk/ParaGEM), a genome-scale metabolic model of an organism or community that the file does not name. It holds 6 reactions and 4 genes.
The model file names no subsystems; reactions are grouped by the subsystem or pathway that their identifiers have in BiGG, VMH, KEGG or MetaCyc, so a group may be only a fragment of its pathway.

1. Nicotinate-mononucleotide adenylyltransferase, EC 6.3.5.1
   ATP + Deamino-NAD+ + L-Glutamine + H2O => AMP + L-Glutamate + H+ + NAD+ + Diphosphate  (cytosol)
   Genes: EEB23950_1

2. Nicotinamide ribonucleotide phosphohydrolase, EC 3.1.3.5
   H2O + NMN => Phosphate + N Ribosylnicotinamide C11H15N2O5  (cytosol)
   Genes: EEB26729_1 or EEB26730_1

3. Purine nucleoside phosphorylase, EC 2.4.2.1
   Phosphate + N Ribosylnicotinamide C11H15N2O5 <=> H+ + Nicotinamide + Alpha-D-Ribose 1-phosphate  (cytosol)
   Genes: EEB25075_1

4. Nucleotide phosphatase, EC 2.4.2.1
   H+ + Nicotinate + Alpha-D-Ribose 1-phosphate => Phosphate + Nicotinate D-ribonucleoside  (cytosol)
   Genes: EEB25075_1

5. Nicotinate D-ribonucleotide synthase (ATP), EC 2.7.1.173
   ATP + Nicotinate D-ribonucleoside => ADP + H+ + Nicotinate D-ribonucleotide  (cytosol)
   Genes: EEB26729_1 or EEB26730_1

6. 5'-nucleotidase, EC 3.1.3.5
   H2O + Nicotinate D-ribonucleotide => Phosphate + Nicotinate D-ribonucleoside  (cytosol)
   Genes: EEB26729_1

Genes: EEB23950_1, EEB26729_1, EEB26730_1, EEB25075_1